Streptomycin biosynthesis in Gardnerella vaginalis JCP8522
Subsystem of 1261071.4 (emmamglass/Gardnerella_Pangenome), a genome-scale metabolic model of Gardnerella vaginalis JCP8522. It holds 6 reactions and 7 genes.
The model file names no subsystems; reactions are grouped by the subsystem or pathway that their identifiers have in BiGG, VMH, KEGG or MetaCyc, so a group may be only a fragment of its pathway.
Identifiers like gvg:HMPREF0421_20264 are KEGG genes, often of other species, which seem to stand in for this genome's matching genes.

reaction | equation | compartment | EC | gene rule | PMID
1D-myo-inositol-3-phosphate lyase (isomerizing) | 6-O-phosphonato-alpha-D-glucopyranose → Inositol 3-phosphate | cytosol | 5.5.1.4 | gvg:HMPREF0421_20264 | -
Myo-Inositol-1(Or 4)-Monophosphatase | H2O + Inositol 3-phosphate → Phosphate + L-Inositol | cytosol | 3.1.3.25 | gvg:HMPREF0421_20796 | -
Hexokinase | D-Glucose + ATP ⇌ D-glucose-6-phosphate + ADP + H+ | cytosol | 2.7.1.1, 2.7.1.2 | pmo:Pmob_0855 or gvg:HMPREF0421_20897 | -
Dttp:Alpha-D-Glucose-1-Phosphate Thymidylyltransferase | Glucose-1-phosphate + TTP ⇌ dTDPglucose + PPi | cytosol | 2.7.7.24 | gvg:HMPREF0421_20399 | -
Dtdp-Glucose 4,6-Dehydratase | dTDPglucose → H2O + dTDP-4-oxo-6-deoxy-D-glucose | cytosol | 4.2.1.46 | gvh:HMPREF9231_1155 | -
dTDP-4-dehydro-6-deoxy-D-glucose 3,5-epimerase | dTDP-4-oxo-6-deoxy-D-glucose ⇌ dTDP-4-oxo-L-rhamnose | cytosol | 5.1.3.13 | mhos:CXR34_13810 | -

Genes: gvg:HMPREF0421_20264, pmo:Pmob_0855, gvg:HMPREF0421_20897, mhos:CXR34_13810, gvg:HMPREF0421_20796, gvg:HMPREF0421_20399, gvh:HMPREF9231_1155